One subsystem of Escherichia coli str. K-12 substr. MG1655 (brsynth/galaxytools), a genome-scale metabolic model of Escherichia coli str. K-12 substr. MG1655: 233 reactions and 231 genes.

1. Phosphopentomutase, EC 5.4.2.-, 5.4.2.2, 5.4.2.7
   Alpha-D-Ribose 1-phosphate <-> Alpha-D-Ribose 5-phosphate  (cytosol)
   Genes: deoB

2. Ribose 5-phosphate phosphatase
   H2O + Alpha-D-Ribose 5-phosphate -> Phosphate + D-Ribose  (cytosol)
   Genes: hxpA or yqaB or ybiV or umpH or yidA

3. Ribokinase, EC 2.7.1.15
   ATP + D-Ribose -> ADP + H+ + Alpha-D-Ribose 5-phosphate  (cytosol)
   Genes: rbsK

4. Arabinose-5-phosphate isomerase, EC 5.3.1.13
   D-Ribulose 5-phosphate <-> D-Arabinose 5-phosphate  (cytosol)
   Genes: kdsD or gutQ

5. L-rhamnose isomerase, EC 5.3.1.14
   L-Rhamnose <-> L-Rhamnulose  (cytosol)
   Genes: rhaA

6. Rhamnulokinase, EC 2.7.1.5
   ATP + L-Rhamnulose -> ADP + H+ + L-Rhamnulose 1-phosphate  (cytosol)
   Genes: rhaB

7. Rhamnulose-1-phosphate aldolase, EC 4.1.2.19
   L-Rhamnulose 1-phosphate <-> Dihydroxyacetone phosphate + L-Lactaldehyde  (cytosol)
   Genes: rhaD

8. Tagatose-bisphosphate aldolase, EC 4.1.2.40
   D-Tagatose 1,6-biphosphate <-> Dihydroxyacetone phosphate + Glyceraldehyde 3-phosphate  (cytosol)
   Genes: (kbaZ and kbaY) or (gatZ and gatY)

9. Glycerol-3-phosphate dehydrogenase (NADP), EC 1.1.1.94
   Glycerol 3-phosphate + NADP+ <-> Dihydroxyacetone phosphate + H+ + NADPH  (cytosol)
   Genes: gpsA

10. L-fuculose 1-phosphate aldolase, EC 4.1.2.17
   L-Fuculose 1-phosphate <-> Dihydroxyacetone phosphate + L-Lactaldehyde  (cytosol)
   Genes: ygbL or fucA

11. Alkaline phosphatase, EC 3.1.3.-, 3.1.3.1, 3.1.3.2
   Dihydroxyacetone phosphate + H2O -> Dihydroxyacetone + Phosphate  (cytosol)
   Genes: yqaB

12. Dihydroxyacetone phosphotransferase, EC 2.7.1.121
   Dihydroxyacetone + Phosphoenolpyruvate -> Dihydroxyacetone phosphate + Pyruvate  (cytosol)
   Genes: ptsH and dhaM and dhaK and ptsI and dhaL

13. 2-dehydro-3-deoxy-6-phosphogalactonate aldolase, EC 4.1.2.21, 4.1.2.55
   2-Dehydro-3-deoxy-D-galactonate 6-phosphate <-> Glyceraldehyde 3-phosphate + Pyruvate  (cytosol)
   Genes: dgoA

14. Glyceraldehyde-3-phosphate phosphatase
   Glyceraldehyde 3-phosphate + H2O -> D-Glyceraldehyde + Phosphate  (cytosol)
   Genes: hxpB

15. Alcohol dehydrogenase (glycerol), EC 1.1.1.21, 1.1.1.72
   D-Glyceraldehyde + H+ + NADH <-> Glycerol + NAD+  (cytosol)
   Genes: adhP or adhE

16. Glycerol kinase, EC 2.7.1.30
   ATP + Glycerol -> ADP + Glycerol 3-phosphate + H+  (cytosol)
   Genes: glpK

17. Glycerol-3-phosphatase, EC 3.1.3.21
   Glycerol 3-phosphate + H2O -> Glycerol + Phosphate  (cytosol)
   Genes: ybiV or umpH

18. Glycerol dehydrogenase, EC 1.1.1.6
   Glycerol + NAD+ -> Dihydroxyacetone + H+ + NADH  (cytosol)
   Genes: gldA

19. Methylisocitrate lyase, EC 4.1.3.30
   Methylisocitrate <-> Pyruvate + Succinate  (cytosol)
   Genes: prpB

20. 2-dehydro-3-deoxy-D-arabinonate Aldolase
   2-dehydro-3-deoxy-D-arabinonate <-> Glycolaldehyde + Pyruvate  (cytosol)
   Genes: yjhH or yagE

21. 2-keto-3-deoxy-L-rhamnonate aldolase
   2-dehydro-3-deoxy-L-rhamnonate <-> L-Lactaldehyde + Pyruvate  (cytosol)
   Genes: yfaU

22. Lacaldehyde reductase (S-propane-1,2-diol forming), EC 1.1.1.77
   H+ + L-Lactaldehyde + NADH <-> (S)-Propane-1,2-diol + NAD+  (cytosol)
   Genes: fucO

23. Lactaldehyde dehydrogenase, EC 1.2.1.22
   H2O + L-Lactaldehyde + NAD+ -> 2 H+ + L-Lactate + NADH  (cytosol)
   Genes: aldA

24. Lacaldehyde reductase (S-propane-1,2-diol forming)
   H+ + L-Lactaldehyde + NADPH -> (S)-Propane-1,2-diol + NADP+  (cytosol)
   Genes: yahK

25. Propanoyl-CoA: succinate CoA-transferase, EC 2.8.3.1
   Propanoyl-CoA + Succinate -> Propionate (n-C3:0) + Succinyl-CoA  (cytosol)
   Genes: scpC

26. Acetate-CoA ligase (ADP-forming), EC 6.2.1.13
   ATP + CoA + Propionate (n-C3:0) -> ADP + Phosphate + Propanoyl-CoA  (cytosol)
   Genes: acs or prpE

27. Phosphate acetyltransferase, EC 2.3.1.222, 2.3.1.8
   Phosphate + Propanoyl-CoA -> CoA + Propanoyl phosphate  (cytosol)
   Genes: pta

28. Propionate kinase, EC 2.7.2.15
   ADP + Propanoyl phosphate <-> ATP + Propionate (n-C3:0)  (cytosol)
   Genes: tdcD

29. 2-methylcitrate synthase, EC 2.3.3.5
   H2O + Oxaloacetate + Propanoyl-CoA -> 2-Methylcitrate + CoA + H+  (cytosol)
   Genes: prpC

30. 2-methylcitrate dehydratase, EC 4.2.1.79
   2-Methylcitrate -> Cis-2-Methylaconitate + H2O  (cytosol)
   Genes: prpD

31. 2-methylisocitrate dehydratase, EC 4.2.1.99
   Cis-2-Methylaconitate + H2O <-> Methylisocitrate  (cytosol)
   Genes: acnB

32. Propanoyl-CoA:NADP+ 2-oxidoreductase, EC 1.3.1.-, 1.3.1.84
   NADP+ + Propanoyl-CoA <-> H+ + NADPH + Propenoyl-CoA  (cytosol)
   Genes: yhdH

33. Methylmalonyl-CoA mutase
   Succinyl-CoA -> (S)-Methylmalonyl-CoA  (cytosol)
   Genes: scpA

34. Methylmalonyl-CoA decarboxylase, EC 4.1.1.41, 4.1.1.9
   H+ + (S)-Methylmalonyl-CoA -> CO2 + Propanoyl-CoA  (cytosol)
   Genes: scpB

35. D-mannonate hydrolyase, EC 4.2.1.8
   D-Mannonate -> 2-Dehydro-3-deoxy-D-gluconate + H2O  (cytosol)
   Genes: uxuA

36. 2-dehydro-3-deoxygluconokinase, EC 2.7.1.178, 2.7.1.45
   2-Dehydro-3-deoxy-D-gluconate + ATP -> 2-Dehydro-3-deoxy-D-gluconate 6-phosphate + ADP + H+  (cytosol)
   Genes: kdgK

37. Altronate hydrolase, EC 4.2.1.7
   D-Altronate -> 2-Dehydro-3-deoxy-D-gluconate + H2O  (cytosol)
   Genes: uxaA

38. Phosphomannomutase, EC 5.4.2.8
   D-Mannose 1-phosphate <-> D-Mannose 6-phosphate  (cytosol)
   Genes: cpsG

39. Mannose-6-phosphate isomerase, EC 5.3.1.8
   D-Mannose 6-phosphate <-> D-Fructose 6-phosphate  (cytosol)
   Genes: manA

40. Sorbitol-6-phosphate dehydrogenase, EC 1.1.1.140
   NAD+ + D-Sorbitol 6-phosphate <-> D-Fructose 6-phosphate + H+ + NADH  (cytosol)
   Genes: srlD

41. Mannitol-1-phosphate 5-dehydrogenase, EC 1.1.1.17
   D-Mannitol 1-phosphate + NAD+ <-> D-Fructose 6-phosphate + H+ + NADH  (cytosol)
   Genes: mtlD

42. D-fructose 6-phosphate phosphatase
   D-Fructose 6-phosphate + H2O -> D-Fructose + Phosphate  (cytosol)
   Genes: hxpA or yidA or ybiV or yqaB or yigL

43. Hexokinase (D-fructose:ATP), EC 2.7.1.1, 2.7.1.4
   ATP + D-Fructose -> ADP + D-Fructose 6-phosphate + H+  (cytosol)
   Genes: mak

44. Allulose 6-phosphate epimerase, EC 5.1.3.-
   Allulose 6-phosphate <-> D-Fructose 6-phosphate  (cytosol)
   Genes: alsE

45. Xylose isomerase, EC 5.3.1.5
   D-Glucose <-> D-Fructose  (cytosol)
   Genes: xylA

46. Mannose 6-phosphate phosphatase
   H2O + D-Mannose 6-phosphate -> D-Mannose + Phosphate  (cytosol)
   Genes: yidA or ybiV or hxpB or yigL

47. Hexokinase (D-mannose:ATP), EC 2.7.1.1, 2.7.1.7
   ATP + D-Mannose -> ADP + H+ + D-Mannose 6-phosphate  (cytosol)

48. UDPglucose 4-epimerase, EC 5.1.3.2
   UDPglucose <-> UDPgalactose  (cytosol)
   Genes: galE

49. UDPglucose--hexose-1-phosphate uridylyltransferase, EC 2.7.7.12
   Alpha-D-Galactose 1-phosphate + UDPglucose <-> D-Glucose 1-phosphate + UDPgalactose  (cytosol)
   Genes: galT

50. Maltodextrin phosphorylase (maltohexaose), EC 2.4.1.1
   Maltohexaose + Phosphate <-> D-Glucose 1-phosphate + Maltopentaose  (cytosol)
   Genes: malP

51. Phosphoglucomutase, EC 5.4.2.2, 5.4.2.5, 5.4.2.8
   D-Glucose 1-phosphate <-> D-Glucose 6-phosphate  (cytosol)
   Genes: pgm or yqaB or ycjU

52. Alpha,alpha-trehalose-phosphate synthase (UDP-forming), EC 2.4.1.15
   D-Glucose 6-phosphate + UDPglucose -> H+ + Alpha,alpha'-Trehalose 6-phosphate + UDP  (cytosol)
   Genes: otsA

53. Trehalose-6-phosphate hydrolase, EC 3.2.1.122, 3.2.1.93
   H2O + Alpha,alpha'-Trehalose 6-phosphate -> D-Glucose 6-phosphate + D-Glucose  (cytosol)
   Genes: treC

54. Fructoselysine phosphate deglycase
   Fructoselysine Phosphate + H2O <-> D-Glucose 6-phosphate + L-Lysine  (cytosol)
   Genes: frlB

55. D-glucose O-acetyltransferase, EC 2.3.1.79
   Acetyl-CoA + D-Glucose <-> 6-Acetyl-D-glucose + CoA  (cytosol)
   Genes: maa

56. Trehalose-phosphatase, EC 3.1.3.12
   H2O + Alpha,alpha'-Trehalose 6-phosphate -> Phosphate + Trehalose  (cytosol)
   Genes: otsB

57. Alpha,alpha-trehalase, EC 3.2.1.28
   H2O + Trehalose -> 2 D-Glucose  (cytosol)
   Genes: treF

58. Maltodextrin phosphorylase (maltoheptaose), EC 2.4.1.1
   Maltoheptaose + Phosphate <-> D-Glucose 1-phosphate + Maltohexaose  (cytosol)
   Genes: malP

59. Maltodextrin phosphorylase (maltopentaose), EC 2.4.1.1
   Maltopentaose + Phosphate <-> D-Glucose 1-phosphate + Maltotetraose  (cytosol)
   Genes: malP

60. Maltodextrin glucosidase (maltotetraose)
   H2O + Maltotetraose -> D-Glucose + Maltotriose  (cytosol)
   Genes: malZ

61. Amylomaltase (maltotriose), EC 2.4.1.25
   Maltose + Maltotriose -> D-Glucose + Maltotetraose  (cytosol)
   Genes: malQ

62. Amylomaltase (maltotetraose), EC 2.4.1.25
   Maltose + Maltotetraose -> D-Glucose + Maltopentaose  (cytosol)
   Genes: malQ

63. Maltodextrin glucosidase (maltopentaose), EC 3.2.1.20, 3.2.1.74
   H2O + Maltopentaose -> D-Glucose + Maltotetraose  (cytosol)
   Genes: malZ

64. Amylomaltase (maltopentaose), EC 2.4.1.25
   Maltose + Maltopentaose -> D-Glucose + Maltohexaose  (cytosol)
   Genes: malQ

65. Maltodextrin glucosidase (maltohexaose), EC 3.2.1.20
   H2O + Maltohexaose -> D-Glucose + Maltopentaose  (cytosol)
   Genes: malZ

66. Amylomaltase (maltohexaose), EC 2.4.1.25
   Maltose + Maltohexaose -> D-Glucose + Maltoheptaose  (cytosol)
   Genes: malQ

67. Maltodextrin glucosidase (maltoheptaose), EC 3.2.1.20
   H2O + Maltoheptaose -> D-Glucose + Maltohexaose  (cytosol)
   Genes: malZ

68. Maltodextrin glucosidase (maltotriose), EC 3.2.1.20
   H2O + Maltotriose -> D-Glucose + Maltose  (cytosol)
   Genes: malZ

69. Maltose O-acetyltransferase, EC 2.3.1.79
   Acetyl-CoA + Maltose <-> Acetyl-maltose + CoA  (cytosol)
   Genes: maa

70. B-galactosidase, EC 3.2.1.108, 3.2.1.23
   H2O + Lactose -> D-Galactose + D-Glucose  (cytosol)
   Genes: lacZ

71. Galactokinase, EC 2.7.1.6
   ATP + D-Galactose <-> ADP + Alpha-D-Galactose 1-phosphate + H+  (cytosol)
   Genes: galK

72. Xylose isomerase, EC 5.3.1.5
   D-Xylose <-> D-Xylulose  (cytosol)
   Genes: xylA

73. Xylulokinase, EC 2.7.1.17
   ATP + D-Xylulose -> ADP + H+ + D-Xylulose 5-phosphate  (cytosol)
   Genes: araB or xylB

74. L-ribulose-phosphate 4-epimerase, EC 5.1.3.4
   L-Ribulose 5-phosphate <-> D-Xylulose 5-phosphate  (cytosol)
   Genes: ulaF or araD or sgbE

75. Aldehyde dehydrogenase (butanal, NAD)
   Butanal + H2O + NAD+ -> Butyrate (n-C4:0) + 2 H+ + NADH  (cytosol)

76. Acetyl-CoA:butyrate-CoA transferase, EC 2.8.3.8
   Acetyl-CoA + Butyrate (n-C4:0) -> Acetate + Butanoyl-CoA  (cytosol)
   Genes: atoA and atoD

77. Cinnamate dioxygenase, EC 1.14.12.19
   Trans-Cinnamate + H+ + NADH + O2 -> Cis-3-(3-carboxyethenyl)-3,5-cyclohexadiene-1,2-diol + NAD+  (cytosol)
   Genes: hcaC and hcaD and hcaE and hcaF

78. 2,3-dihydroxycinnamate dehydrogenase, EC 1.3.1.87
   Cis-3-(3-carboxyethenyl)-3,5-cyclohexadiene-1,2-diol + NAD+ -> 2,3-dihydroxicinnamic acid + H+ + NADH  (cytosol)
   Genes: hcaB

79. 2,3-dihydroxycinnamate 1,2-dioxygenase, EC 1.13.11.16
   2,3-dihydroxicinnamic acid + O2 -> H+ + 2-hydroxy-6-ketononatrienedioate  (cytosol)
   Genes: mhpB

80. 2-hydroxy-6-ketononotrienedioate hydrolase, EC 3.7.1.14
   H2O + 2-hydroxy-6-ketononatrienedioate -> Fumarate + H+ + 2-Oxopent-4-enoate  (cytosol)
   Genes: mhpC

81. 2-oxopent-4-enoate hydratase, EC 4.2.1.80
   H2O + 2-Oxopent-4-enoate -> 4-Hydroxy-2-oxopentanoate  (cytosol)
   Genes: mhpD

82. 4-hydroxy-2-oxopentanoate aldolase, EC 4.1.2.-, 4.1.2.n4, 4.1.3.39
   4-Hydroxy-2-oxopentanoate -> Acetaldehyde + Pyruvate  (cytosol)
   Genes: mhpE

83. Aldehyde dehydrogenase (acetaldehyde, NADP), EC 1.2.1.-, 1.2.1.4, 1.2.1.5
   Acetaldehyde + H2O + NADP+ -> Acetate + 2 H+ + NADPH  (cytosol)
   Genes: ybbO or yqhD or aldB or yghA or ahr

84. Galactitol-1-phosphate dehydrogenase, EC 1.1.1.251
   Galactitol 1-phosphate + NAD+ <-> H+ + NADH + D-Tagatose 6-phosphate  (cytosol)
   Genes: gatD

85. Phosphofructokinase, EC 2.7.1.11, 2.7.1.144, 2.7.1.56
   ATP + D-Tagatose 6-phosphate -> ADP + H+ + D-Tagatose 1,6-biphosphate  (cytosol)
   Genes: pfkA

86. Mannonate oxidoreductase, EC 1.1.1.57
   D-Mannonate + NAD+ <-> D-Fructuronate + H+ + NADH  (cytosol)
   Genes: uxuB

87. Glucuronate isomerase (D-glucuronate), EC 5.3.1.12
   D-Glucuronate <-> D-Fructuronate  (cytosol)
   Genes: uxaC

88. Tagaturonate reductase, EC 1.1.1.58
   D-Altronate + NAD+ <-> H+ + NADH + D-Tagaturonate  (cytosol)
   Genes: uxaB

89. Glucuronate isomerase (D-galacturonate), EC 5.3.1.12
   D-Galacturonate <-> D-Tagaturonate  (cytosol)
   Genes: uxaC

90. Phosphoglycolate phosphatase, EC 3.1.3.18
   2-Phosphoglycolate + H2O -> Glycolate + Phosphate  (cytosol)
   Genes: gph

91. Glycolate oxidase
   Glycolate + Ubiquinone-8 -> Glyoxylate + Ubiquinol-8  (cytosol)
   Genes: glcE and glcD and glcF

92. Glycolate oxidase
   Glycolate + Menaquinone 8 -> Glyoxylate + Menaquinol 8  (cytosol)
   Genes: glcE and glcD and glcF

93. Glycolate oxidase
   2-Demethylmenaquinone 8 + Glycolate -> 2-Demethylmenaquinol 8 + Glyoxylate  (cytosol)
   Genes: glcE and glcD and glcF

94. L(+)-tartrate dehydratase, EC 4.2.1.32
   L-tartrate -> H2O + Oxaloacetate  (cytosol)
   Genes: ttdB and ttdA

95. 2,5-diketo-D-gluconate reductase (NADPH), EC 1.1.1.-, 1.1.1.215
   2,5-diketo-D-gluconate + H+ + NADPH -> 5-Dehydro-D-gluconate + NADP+  (cytosol)
   Genes: ghrB

96. L-idonate 5-dehydrogenase, EC 1.1.1.264, 1.1.1.366
   5-Dehydro-D-gluconate + H+ + NADH <-> L-Idonate + NAD+  (cytosol)
   Genes: idnD

97. L-indonate 5-dehydrogenase (NADP), EC 1.1.1.264
   5-Dehydro-D-gluconate + H+ + NADPH -> L-Idonate + NADP+  (cytosol)
   Genes: idnD

98. 5-dehydro-D-gluconate reductase, EC 1.1.1.-, 1.1.1.69
   5-Dehydro-D-gluconate + H+ + NADPH -> D-Gluconate + NADP+  (cytosol)
   Genes: idnO

99. Gluconokinase, EC 2.7.1.12
   ATP + D-Gluconate -> 6-Phospho-D-gluconate + ADP + H+  (cytosol)
   Genes: gntK or idnK

100. Phosphogluconate phosphatase
   6-Phospho-D-gluconate + H2O -> D-Gluconate + Phosphate  (cytosol)
   Genes: yieH or yqaB

101. 5-keto-D-gluconate 5-reductase
   D-Gluconate + NAD+ <-> 5-Dehydro-D-gluconate + H+ + NADH  (cytosol)
   Genes: kduD or idnO

102. N-Acetylneuraminate lyase, EC 4.1.3.3
   N-Acetylneuraminate -> N-Acetyl-D-mannosamine + Pyruvate  (cytosol)
   Genes: nanA

103. N-acetyl-D-mannosamine kinase, EC 2.7.1.60
   N-Acetyl-D-mannosamine + ATP -> N-Acetyl-D-mannosamine 6-phosphate + ADP + H+  (cytosol)
   Genes: nanK

104. N-acetylmannosamine 6-phosphate epimerase, EC 5.1.3.9
   N-Acetyl-D-mannosamine 6-phosphate <-> N-Acetyl-D-glucosamine 6-phosphate  (cytosol)
   Genes: nanE

105. N-acetylglucosamine-6-phosphate deacetylase, EC 3.5.1.25
   N-Acetyl-D-glucosamine 6-phosphate + H2O -> Acetate + D-Glucosamine 6-phosphate  (cytosol)
   Genes: nagA

106. Glucosamine-6-phosphate deaminase, EC 3.5.99.6
   D-Glucosamine 6-phosphate + H2O -> D-Fructose 6-phosphate + Ammonium  (cytosol)
   Genes: nagB

107. Arbutin 6-phosphate glucohydrolase, EC 3.2.1.86
   Arbutin 6-phosphate + H2O -> D-Glucose 6-phosphate + Hydroquinone  (cytosol)
   Genes: bglB or bglA or ascB

108. Adenosine hydrolase, EC 3.2.2.1, 3.2.2.7, 3.2.2.8
   Adenosine + H2O -> Adenine + D-Ribose  (cytosol)
   Genes: rihC

109. Fructose-1-phosphate kinase, EC 2.7.1.56
   ATP + D-Fructose 1-phosphate -> ADP + D-Fructose 1,6-bisphosphate + H+  (cytosol)
   Genes: fruK

110. 2,3 dioxo-L-gulonate reductase, EC 1.1.1.130
   2,3-Dioxo-L-gulonate + H+ + NADH -> 3-Dehydro-L-gulonate + NAD+  (cytosol)
   Genes: yiaK

111. 3-keto-L-gulonate kinase, EC 2.7.1.53
   3-Dehydro-L-gulonate + ATP -> 3-keto-L-gulonate-6-phosphate + ADP + H+  (cytosol)
   Genes: lyxK

112. 3-keto-L-gulonate 6-phosphate decarboxylase, EC 4.1.1.85
   3-keto-L-gulonate-6-phosphate + H+ -> CO2 + L-Xylulose 5-phosphate  (cytosol)
   Genes: ulaD or sgbH

113. L-xylulose 5-phosphate 3-epimerase, EC 5.-.-.-, 5.1.3.22
   L-Xylulose 5-phosphate -> L-Ribulose 5-phosphate  (cytosol)
   Genes: ulaE or sgbU

114. 2,5-diketo-D-gluconate reductase
   2,5-diketo-D-gluconate + H+ + NADPH -> 2-Dehydro-L-gulonate + NADP+  (cytosol)
   Genes: dkgA or dkgB

115. 2-dehydro-L-gulonate reductase (NADPH)
   2-Dehydro-L-gulonate + H+ + NADPH -> L-Idonate + NADP+  (cytosol)
   Genes: ghrB

116. 2-dehydro-L-gulonate reductase (NADH)
   2-Dehydro-L-gulonate + H+ + NADH -> L-Idonate + NAD+  (cytosol)
   Genes: ghrB

117. 2-Dehydro-L-gulonate reductase to gluconate (NADH)
   2-Dehydro-L-gulonate + H+ + NADH -> D-Gluconate + NAD+  (cytosol)
   Genes: ghrB

118. 2-Dehydro-L-gulonate reductase to gluconate (NADPH)
   2-Dehydro-L-gulonate + H+ + NADPH -> D-Gluconate + NADP+  (cytosol)
   Genes: ghrB

119. L-arabinose isomerase, EC 5.3.1.4, 5.3.1.5
   L-Arabinose <-> L-Ribulose  (cytosol)
   Genes: araA

120. L-ribulokinase (L-ribulose), EC 2.7.1.16
   ATP + L-Ribulose -> ADP + H+ + L-Ribulose 5-phosphate  (cytosol)
   Genes: araB

121. A-galactosidase (melibiose), EC 3.2.1.20, 3.2.1.22
   H2O + Melibiose -> D-Galactose + D-Glucose  (cytosol)
   Genes: melA

122. L-fucose isomerase, EC 5.3.1.3
   L-Fucose <-> L-fuculose  (cytosol)
   Genes: fucI

123. L-fuculokinase, EC 2.7.1.51
   ATP + L-fuculose -> ADP + L-Fuculose 1-phosphate + H+  (cytosol)
   Genes: fucK

124. 3-(3-hydroxy-phenyl)propionate hydroxylase, EC 1.14.13.127
   3-(3-hydroxy-phenyl)propionate + H+ + NADH + O2 -> 3-(2,3-Dihydroxyphenyl)propanoate + H2O + NAD+  (cytosol)
   Genes: mhpA

125. 2,3-dihydroxypheylpropionate 1,2-dioxygenase, EC 1.13.11.16
   3-(2,3-Dihydroxyphenyl)propanoate + O2 -> H+ + 2-Hydroxy-6-oxonona-2,4-diene-1,9-dioate  (cytosol)
   Genes: mhpB

126. 2-hydroxy-6-ketonona-2,4-dienedioic acid hydrolase, EC 3.7.1.14
   H2O + 2-Hydroxy-6-oxonona-2,4-diene-1,9-dioate -> H+ + 2-Oxopent-4-enoate + Succinate  (cytosol)
   Genes: mhpC

127. L-ascorbate 6-phosphate lactonase, EC 3.1.1.-
   L-ascorbate-6-phosphate + H2O -> 3-keto-L-gulonate-6-phosphate + H+  (cytosol)
   Genes: ulaG

128. 2-O-alpha-mannosyl-6-phosphate-D-glycerate hydrolase, EC 3.2.1.170
   H2O + 2(alpha-D-Mannosyl-6-phosphate)-D-glycerate -> (R)-Glycerate + D-Mannose 6-phosphate  (cytosol)
   Genes: mngB

129. Tartronate semialdehyde reductase, EC 1.1.1.-, 1.1.1.60
   2-Hydroxy-3-oxopropanoate + H+ + NADH <-> (R)-Glycerate + NAD+  (cytosol)
   Genes: glxR or garR

130. Ureidoglycolate dehydrogenase, EC 1.1.1.154, 1.1.1.350
   NAD+ + (-)-Ureidoglycolate -> H+ + NADH + Oxalureate  (cytosol)
   Genes: allD

131. N-acetylmuramate 6-phosphate hydrolase, EC 4.2.1.126
   N-acetylmuramate 6-phosphate + H2O -> N-Acetyl-D-glucosamine 6-phosphate + D-Lactate  (cytosol)
   Genes: murQ

132. Cytidine hydrolase, EC 3.2.2.3, 3.2.2.8
   Cytidine + H2O -> Cytosine + D-Ribose  (cytosol)
   Genes: rihA or rihB or rihC

133. Taurine dioxygenase, EC 1.14.11.17
   2-Oxoglutarate + O2 + Taurine -> Aminoacetaldehyde + CO2 + H+ + Sulfite + Succinate  (cytosol)
   Genes: tauD

134. Phosphopentomutase 2 (deoxyribose), EC 5.4.2.7
   2-Deoxy-D-ribose 1-phosphate <-> 2-Deoxy-D-ribose 5-phosphate  (cytosol)
   Genes: deoB

135. Deoxyribose-phosphate aldolase, EC 4.1.2.4
   2-Deoxy-D-ribose 5-phosphate -> Acetaldehyde + Glyceraldehyde 3-phosphate  (cytosol)
   Genes: deoC

136. Glucarate dehydratase, EC 4.2.1.40
   D-Glucarate -> 5-Dehydro-4-deoxy-D-glucarate + H2O  (cytosol)
   Genes: gudX or gudD

137. 5-dehydro-4-deoxyglucarate aldolase, EC 4.1.2.20
   5-Dehydro-4-deoxy-D-glucarate -> 2-Hydroxy-3-oxopropanoate + Pyruvate  (cytosol)
   Genes: garL

138. Hydroxypyruvate isomerase, EC 5.3.1.22
   Hydroxypyruvate <-> 2-Hydroxy-3-oxopropanoate  (cytosol)
   Genes: hyi

139. Phenylpropanoate Dioxygenase, EC 1.14.12.19
   H+ + NADH + O2 + Phenylpropanoate -> Cis-3-(3-carboxyethyl)-3,5-cyclohexadiene-1,2-diol + NAD+  (cytosol)
   Genes: hcaC and hcaD and hcaE and hcaF

140. 2,3-dihydroxyphenylpropionate dehydrogenase, EC 1.3.1.87
   Cis-3-(3-carboxyethyl)-3,5-cyclohexadiene-1,2-diol + NAD+ -> 3-(2,3-Dihydroxyphenyl)propanoate + H+ + NADH  (cytosol)
   Genes: hcaB

141. 3-hydroxycinnamate hydroxylase, EC 1.14.13.127
   3-hydroxycinnamic acid + H+ + NADH + O2 -> 2,3-dihydroxicinnamic acid + H2O + NAD+  (cytosol)
   Genes: mhpA

142. Phytase (periplasm)
   6 H2O + Myo-Inositol hexakisphosphate -> Myo-Inositol + 6 Phosphate  (periplasm)
   Genes: appA

143. Alpha,alpha-trehalase (periplasm), EC 3.2.1.28
   H2O + Trehalose -> 2 D-Glucose  (periplasm)
   Genes: treA

144. Lyxose isomerase, EC 5.3.1.-
   L-Lyxose -> L-Xylulose  (cytosol)
   Genes: rhaA

145. L-xylulokinase, EC 2.7.1.53
   ATP + L-Xylulose -> ADP + H+ + L-Xylulose 5-phosphate  (cytosol)
   Genes: araB or lyxK

146. Uridine hydrolase, EC 3.2.2.3
   H2O + Uridine -> D-Ribose + Uracil  (cytosol)
   Genes: rihA or rihB or rihC

147. Malate decarboxylating oxidoreductase (decarboxylating), EC 1.1.1.83
   D-Malate + NAD+ -> CO2 + NADH + Pyruvate  (cytosol)
   Genes: dmlA

148. Aldose-1-epimerase, EC 5.1.3.3
   Beta D-Galactose -> D-Galactose  (periplasm)
   Genes: galM

149. 2,3-diaminopropionate amonnia lyase, EC 4.3.1.15
   2,3-diaminopropionate + H2O -> 2 Ammonium + Pyruvate  (cytosol)
   Genes: ygeX

150. B-galactosidase, EC 3.2.1.108, 3.2.1.23
   H2O + Lactose -> D-Galactose + D-Glucose  (periplasm)
   Genes: bglX

151. UDPgalactose pyrophosphohydrolase, EC 3.6.1.45
   H2O + UDPgalactose -> Alpha-D-Galactose 1-phosphate + 2 H+ + UMP  (periplasm)
   Genes: ushA

152. D-galactose 1-phosphatase, EC 3.1.3.94
   Alpha-D-Galactose 1-phosphate + H2O -> D-Galactose + Phosphate  (periplasm)
   Genes: agp

153. UDP-N-acetyl-D-glucosamine pyrophosphohydrolase (periplasm), EC 3.6.1.45
   H2O + UDP-N-acetyl-D-glucosamine -> N-Acetyl-D-glucosamine 1-phosphate + 2 H+ + UMP  (periplasm)
   Genes: ushA

154. N-acetyl-D-glucosamine 1-phosphatase (periplasm), EC 3.1.3.10
   N-Acetyl-D-glucosamine 1-phosphate + H2O -> N-Acetyl-D-glucosamine + Phosphate  (periplasm)

155. UDP-N-acetyl-D-galactosamine pyrophosphohydrolase (periplasm), EC 3.6.1.45
   H2O + UDP-N-acetyl-D-galactosamine -> N-Acetyl-D-galactosamine 1-phosphate + 2 H+ + UMP  (periplasm)
   Genes: ushA

156. N-acetyl-D-galactosamine 1-phosphatase (periplasm), EC 3.1.3.10
   N-Acetyl-D-galactosamine 1-phosphate + H2O -> N-Acetyl-D-galactosamine + Phosphate  (periplasm)

157. UDP-D-glucuronate pyrophosphohydrolase (periplasm)
   H2O + UDP-D-glucuronate -> D-Glucuronate 1-phosphate + 2 H+ + UMP  (periplasm)
   Genes: ushA

158. Glucuronate 1-phosphate phosphatase (periplasm)
   D-Glucuronate 1-phosphate + H2O -> D-Glucuronate + Phosphate  (periplasm)

159. L-fucose isomerase, EC 5.3.1.3
   D Arabinose <-> D-Ribulose  (cytosol)
   Genes: fucI

160. Ribose 5-phosphate phosphatase
   H2O + Alpha-D-Ribose 5-phosphate -> Phosphate + D-Ribose  (periplasm)
   Genes: aphA or phoA

161. Alpha-amylase
   1,4-alpha-D-glucan -> Maltohexaose  (cytosol)
   Genes: amyA

162. Alpha-amylase (periplasm)
   1,4-alpha-D-glucan -> Maltohexaose  (periplasm)
   Genes: malS

163. Ribose 1-phosphokinase
   ATP + Alpha-D-Ribose 1-phosphate -> ADP + H+ + D-Ribose 1,5-bisphosphate  (cytosol)

164. Ribose-1,5-bisphosphokinase, EC 2.7.4.23
   ATP + D-Ribose 1,5-bisphosphate -> ADP + 5-Phospho-alpha-D-ribose 1-diphosphate  (cytosol)
   Genes: phnN

165. Allose kinase, EC 2.7.1.55
   D-Allose + ATP -> ADP + D-Allose 6-phosphate + H+  (cytosol)
   Genes: alsK

166. Allose 6-phosphate isomerase, EC 5.3.1.6
   D-Allose 6-phosphate <-> Allulose 6-phosphate  (cytosol)
   Genes: rpiB

167. Propane-1,2-diol:NADP+ 1-oxidoreductase, EC 1.1.1.-
   H+ + D-Lactaldehyde + NADPH -> (R)-Propane-1,2-diol + NADP+  (cytosol)
   Genes: yahK

168. Galactarate dehydratase, EC 4.2.1.42
   D-Galactarate -> 5-Dehydro-4-deoxy-D-glucarate + H2O  (cytosol)
   Genes: garD

169. 2,5-diketo-D-gluconate reductase (NADH)
   2,5-diketo-D-gluconate + H+ + NADH -> 5-Dehydro-D-gluconate + NAD+  (cytosol)
   Genes: ghrB

170. Glycerol 2-phosphate phosphatase (periplasmic), EC 3.1.3.19
   Glycerol 2-phosphate + H2O -> Glycerol + Phosphate  (periplasm)
   Genes: aphA or phoA

171. 2-Oxobutanoate formate lyase, EC 2.3.1.-, 2.3.1.54
   2-Oxobutanoate + CoA -> Formate + Propanoyl-CoA  (cytosol)
   Genes: (pflA and pflB) or (pflB and pflA and grcA) or (pflA and tdcE)

172. Formyl-CoA Transferase, EC 2.8.3.16
   Formyl-CoA(4-) + Oxalate <-> Formate + Oxalyl-CoA  (cytosol)
   Genes: frc

173. Oxalyl-CoA decarboxylase, EC 4.1.1.8
   H+ + Oxalyl-CoA -> CO2 + Formyl-CoA(4-)  (cytosol)
   Genes: oxc

174. UDPglucose pyrophosphohydrolase, EC 3.6.1.45, 3.6.1.8, 3.6.1.9
   H2O + UDPglucose -> D-Glucose 1-phosphate + 2 H+ + UMP  (periplasm)
   Genes: ushA

175. Aldehyde dehydrogenase (propanal, NADP)
   H2O + NADP+ + Propanal -> 2 H+ + NADPH + Propionate (n-C3:0)  (cytosol)
   Genes: ahr or aldB or yqhD

176. Galactonate dehydratase, EC 4.2.1.140, 4.2.1.6
   D-Galactonate -> 2-Dehydro-3-deoxy-D-galactonate + H2O  (cytosol)
   Genes: dgoD

177. 2-dehydro-3-deoxygalactonokinase, EC 2.7.1.178, 2.7.1.58
   2-Dehydro-3-deoxy-D-galactonate + ATP -> 2-Dehydro-3-deoxy-D-galactonate 6-phosphate + ADP + H+  (cytosol)
   Genes: dgoK

178. 2 deoxyglucose 6 phosphatase, EC 3.1.3.68
   2 Deoxy D glucose 6 phosphate + H2O -> 2 Deoxy D glucose + Phosphate  (cytosol)
   Genes: hxpA or yigL or hxpB or cof

179. 6-phospho-beta-glucosidase
   6-Phospho-beta-D-glucosyl-(1,4)-D-glucose + H2O -> D-Glucose 6-phosphate + D-Glucose  (cytosol)
   Genes: ascB or chbF or bglB

180. Fructoselysine 3-epimerase
   Psicoselysine <-> Fructoselysine  (cytosol)
   Genes: frlC

181. Fructoselysine Kinase
   ATP + Fructoselysine -> ADP + Fructoselysine Phosphate + H+  (cytosol)
   Genes: frlD

182. D(-)-tartrate dehydratase, EC 4.2.1.81
   D-tartrate -> H2O + Oxaloacetate  (cytosol)
   Genes: fumB

183. L-galactonate oxidoreductase, EC 1.1.1.
   L-Galactonate + NAD+ -> H+ + NADH + D-Tagaturonate  (cytosol)
   Genes: lgoD

184. 3,5-cyclic-nucleotide phosphodiesterase
   Cyclic diguanosine monophosphate + H2O -> 5-Phosphoguanylyl(3->5)guanosine + H+  (cytosol)
   Genes: pdeR or dosP or pdeF or pdeH or pdeL

185. Aldehyde dehydrogenase (phenylacetaldehyde, NAD), EC 1.2.1.39, 1.2.1.5
   H2O + NAD+ + Phenylacetaldehyde <-> 2 H+ + NADH + Phenylacetic acid  (cytosol)
   Genes: feaB

186. Phenylacetate-CoA ligase, EC 6.2.1.30
   ATP + CoA + Phenylacetic acid -> AMP + Phenylacetyl-CoA + Diphosphate  (cytosol)
   Genes: paaK

187. Ring 1,2-phenylacetyl-CoA epoxidase (NADPH)
   H+ + NADPH + O2 + Phenylacetyl-CoA -> H2O + NADP+ + Ring 1,2-epoxyphenylacetyl-CoA  (cytosol)
   Genes: paaB and paaA and paaD and paaE and paaC

188. Ring 1,2-epoxyphenylacetyl-CoA isomerase (oxepin-CoA forming)
   Ring 1,2-epoxyphenylacetyl-CoA <-> 2-oxepin-2(3H)-ylideneacetyl-CoA  (cytosol)
   Genes: paaG

189. Oxepin-CoA hydrolase/ 3-oxo-5,6-dehydrosuberyl-CoA semialdehyde dehydrogenase (NADP+)
   2-oxepin-2(3H)-ylideneacetyl-CoA + 2 H2O + NADP+ -> 3-oxo-5,6-dehydrosuberyl-CoA + 2 H+ + NADPH  (cytosol)
   Genes: paaZ

190. 3-oxo-5,6-dehydrosuberyl-CoA thiolase, EC 2.3.1.223
   3-oxo-5,6-dehydrosuberyl-CoA + CoA -> 2,3-dehydroadipyl-CoA + Acetyl-CoA  (cytosol)
   Genes: paaJ and paaG

191. 2,3-dehydroadipyl-CoA hydratase, EC 4.2.1.17
   2,3-dehydroadipyl-CoA + H2O <-> (3S)-3-Hydroxyadipyl-CoA  (cytosol)
   Genes: paaF

192. 3-hydroxyadipyl-CoA dehydrogenase (NAD+), EC 1.1.1.157, 1.1.1.35
   (3S)-3-Hydroxyadipyl-CoA + NAD+ <-> H+ + NADH + 3-Oxoadipyl-CoA  (cytosol)
   Genes: paaH

193. 3-oxoadipyl-CoA thiolase, EC 2.3.1.16, 2.3.1.174
   CoA + 3-Oxoadipyl-CoA -> Acetyl-CoA + Succinyl-CoA  (cytosol)
   Genes: paaJ

194. Acetyl-CoA:acetoacetyl-CoA transferase, EC 2.8.3.8, 2.8.3.9
   Acetoacetate + Acetyl-CoA -> Acetoacetyl-CoA + Acetate  (cytosol)
   Genes: (atoA and atoD) or ydiF

195. Acetyl-CoA:hexanoate-CoA transferase, EC 2.8.3.8
   Acetyl-CoA + Hexanoate (n-C6:0) -> Acetate + Hexanoyl-CoA (n-C6:0CoA)  (cytosol)
   Genes: atoA and atoD

196. Phenylacetyl-CoA thioesterase
   H2O + Phenylacetyl-CoA -> CoA + H+ + Phenylacetic acid  (cytosol)
   Genes: paaI

197. 1,3-propanediol dehydrogenase
   3-Hydroxypropanal + H+ + NADPH <-> 1,3-Propanediol + NADP+  (cytosol)
   Genes: yqhD

198. Glycerol-2-phosphate phosphatase, EC 3.1.3.19
   Glycerol 2-phosphate + H2O -> Glycerol + Phosphate  (cytosol)
   Genes: suhB

199. D-xylonate dehydratase
   D-Xylonate <-> 2-dehydro-3-deoxy-D-arabinonate + H2O  (cytosol)
   Genes: yagF or yjhG

200. 1-O-Methyl-Beta-D-glucuronidase
   H2O + 1-O-methyl-Beta-D-glucuronate -> D-Glucuronate + Methanol  (cytosol)
   Genes: uidA

201. Myo-Inositol:oxygen oxidoreductase, EC 1.13.99.1
   Myo-Inositol + O2 <-> D-Glucuronate + H2O + H+  (cytosol)
   Genes: yhiJ

202. 2-hydroxyethyldisulfide reductase
   2-hydroxyethyldisulfide + 2 Reduced glutathione -> Oxidized glutathione + 2 Mercaptoethanol  (cytosol)
   Genes: yghU or yfcG

203. 7-?-hydroxysteroid dehydrogenase
   Cholate c + NAD+ -> 3?,12?-dihydroxy-7-oxo-5?-cholan-24-oate + H+ + NADH  (cytosol)
   Genes: hdhA

204. Phenylhydantoinase
   Phenylhydantoin + H2O -> Phenylureidoacetic acid  (cytosol)
   Genes: hyuA

205. Dihydropteridine reductase, EC 1.5.1.34
   6,7-Dihydropteridine + 3 H+ + NADPH -> NADP+ + 5,6,7,8-tetrahydropteridine  (cytosol)
   Genes: nfsB

206. Dihydropteridine reductase (NADH), EC 1.5.1.34
   6,7-Dihydropteridine + 3 H+ + NADH -> NAD+ + 5,6,7,8-tetrahydropteridine  (cytosol)
   Genes: nfsB

207. Hydroxyphenylacetyl-CoA thioesterase
   3,4-dihydroxyphenylacetyl-CoA + H2O -> 3-4-Dihydroxyphenylacetate + CoA + H+  (cytosol)
   Genes: paaI

208. Chito-oligosaccharide mono-deacetylase
   Diacetylchitobiose-6-phosphate + H2O -> Acetate + N-monoacetylchitobiose 6'-phosphate  (cytosol)
   Genes: chbG

209. Monoacetylchitobiose-6-phosphate hydrolase
   H2O + N-monoacetylchitobiose 6'-phosphate -> N-Acetyl-D-glucosamine 6-phosphate + D-Glucosamine  (cytosol)
   Genes: chbF

210. NADPH-dependent curcumin reductase
   Curcumin + H+ + NADPH -> Dihydrocurcumin + NADP+  (cytosol)
   Genes: curA

211. NADPH-dependent dihydrocurcumin reductase
   Dihydrocurcumin + H+ + NADPH -> NADP+ + Tetrahydrocurcumin  (cytosol)
   Genes: curA

212. Erythrose-4-phosphate phosphatase
   D-Erythrose 4-phosphate + H2O -> D-erythrose + Phosphate  (cytosol)
   Genes: yigL or hxpA or ybiV or yqaB or hxpB

213. Ribulose-5-Phosphate Phosphatase
   H2O + D-Ribulose 5-phosphate -> Phosphate + D-Ribulose  (cytosol)
   Genes: hxpA

214. 3-phosphohydroxypyruvate phosphatase
   3-Phosphohydroxypyruvate + H2O -> Hydroxypyruvate + Phosphate  (cytosol)
   Genes: nudL

215. Hydroxypyruvate reductase (NADPH), EC 1.1.1.-, 1.1.1.79, 1.1.1.81
   H+ + Hydroxypyruvate + NADPH -> (R)-Glycerate + NADP+  (cytosol)
   Genes: ghrA or ghrB

216. Hydroxypyruvate reductase (NADH), EC 1.1.1.26, 1.1.1.29, 1.1.1.81
   H+ + Hydroxypyruvate + NADH -> (R)-Glycerate + NAD+  (cytosol)
   Genes: ghrA or ghrB

217. ?-D-ribose 1-methylphosphonate 5-triphosphate synthase
   ATP + Methylphosphonic acid -> Adenine + ?-D-ribose-1-methylphosphonate-5-triphosphate  (cytosol)
   Genes: phnI and phnL and phnH and phnG

218. RPnTP hydrolase
   H2O + ?-D-ribose-1-methylphosphonate-5-triphosphate -> H+ + Diphosphate + ?-D-ribose-1-methylphosphonate 5-phosphate  (cytosol)
   Genes: phnM

219. Carbon-phosphorous lyase
   ?-D-ribose-1-methylphosphonate 5-phosphate -> Methane + 5-phospho-?-D-ribose 1,2-cyclic phosphate  (cytosol)
   Genes: phnJ

220. 5-phospho-?-D-ribosyl 1,2-cyclic phosphate phosphodiesterase
   H2O + 5-phospho-?-D-ribose 1,2-cyclic phosphate -> H+ + D-Ribose 1,5-bisphosphate  (cytosol)
   Genes: phnP

221. D-fructose 1-phosphate phosphatase
   D-Fructose 1-phosphate + H2O -> D-Fructose + Phosphate  (cytosol)
   Genes: ybiV or yqaB or hxpA or yidA

222. 3-Hydroxypropanal Dehydrogenase
   3-Hydroxypropanal + H2O + NAD+ -> 3-Hydroxypropanoate + 2 H+ + NADH  (cytosol)
   Genes: puuC

223. 2-hydroxycyclohepta-1,4,6-triene-1-carboxyl-CoA thioesterase
   2-hydroxycyclohepta-1,4,6-triene-1-carboxyl-CoA + H2O -> 2-hydroxycyclohepta-1,4,6-triene-1-carboxylate + CoA  (cytosol)
   Genes: paaY

224. L-rhamnonate dehydratase
   L-rhamnonate <-> H2O + 2-dehydro-3-deoxy-L-rhamnonate  (cytosol)
   Genes: rhmD

225. Sulfoquinovosidase
   H2O + 1-(?-D-sulfoquinovosyl)glycerol -> Glycerol + Sulphoquinovose  (cytosol)
   Genes: yihQ

226. Sulfoquinovose isomerase
   Sulphoquinovose -> 6-deoxy-6-sulphofructose  (cytosol)
   Genes: yihS

227. 6-deoxy-6-sulfofructose kinase
   ATP + 6-deoxy-6-sulphofructose -> ADP + H+ + 6-deoxy-6-sulphofructose 1-phosphate  (cytosol)
   Genes: yihV

228. 6-deoxy-6-sulfofructose-1-phosphate aldolase
   6-deoxy-6-sulphofructose 1-phosphate -> Dihydroxyacetone phosphate + Sulpholactaldehyde  (cytosol)
   Genes: yihT

229. 3-sulfolactaldehyde reductase
   H+ + NADH + Sulpholactaldehyde -> 2,3-Dihydroxypropane-1-sulfonate + NAD+  (cytosol)
   Genes: yihU

230. Gamma-glutamyl-gamma aminobutyric acid dehydrogenase, EC 1.2.1.-
   Gamma-glutamyl-gamma-butyraldehyde + H2O + NADP+ <-> Gamma-glutamyl-gamma aminobutyric acid + 2 H+ + NADPH  (cytosol)
   Genes: puuC

231. Gamma-glutamyl-gamma-aminobutyric acid hydrolase, EC 3.5.1.94
   Gamma-glutamyl-gamma aminobutyric acid + H2O -> 4-Aminobutanoate + L-Glutamate  (cytosol)
   Genes: puuD

232. Gamma glutamyl putrescine synthase, EC 6.3.1.11
   ATP + L-Glutamate + Putrescine -> ADP + Gamma-glutamyl-putrescine + H+ + Phosphate  (cytosol)
   Genes: puuA

233. Gamma glutamyl putrescine oxidase
   Gamma-glutamyl-putrescine + H2O + O2 -> Gamma-glutamyl-gamma-butyraldehyde + Hydrogen peroxide + Ammonium  (cytosol)
   Genes: puuB

Subsystem: Alternate Carbon Metabolism